Pathway: Metabolic pathways - Sordaria macrospora (part 5 of 11)
KEGG pathway smp01100
Organism: Sordaria macrospora (Eukaryotes > Fungi > Ascomycetes > Sordariomycetes)
The steps and any description are KEGG's general ones. This genome's genes are matched to them by orthology.

[Tetrahydrofolate biosynthesis, GTP => THF (module M00126, partly present)]
(11) Dihydropteroate <=> Dihydrofolate. ATP + Dihydropteroate + L-Glutamate <=> ADP + Orthophosphate + Dihydrofolate (R02237, EC 6.3.2.12, 6.3.2.17). Catalysed by folylpolyglutamate synthase: SMAC4_01578 (10810453), SMAC_01578; dihydrofolate synthase: SMAC4_04026 (10805680), SMAC_04026.
(12) Dihydrofolate <=> Tetrahydrofolate. Tetrahydrofolate + NAD+ <=> Dihydrofolate + NADH + H+ (R00936, EC 1.5.1.3). Catalysed by dihydrofolate reductase: SMAC4_00145 (10809197), SMAC_00145. Alternatively: Tetrahydrofolate + NADP+ <=> Dihydrofolate + NADPH + H+ (R00939, EC 1.5.1.3). Catalysed by dihydrofolate reductase: SMAC4_00145, SMAC_00145.

[GPI-anchor biosynthesis, core oligosaccharide (module M00065, partly present)]
(1) 1-Phosphatidyl-D-myo-inositol <=> (GlcNAc)1 (Ino-P)1. UDP-N-acetyl-D-glucosamine + 1-Phosphatidyl-D-myo-inositol <=> UDP + G00143 (R05916, EC 2.4.1.198). Catalysed by phosphatidylinositol N-acetylglucosaminyltransferase subunit A: SMAC4_12075 (10808768), SMAC_12075; phosphatidylinositol N-acetylglucosaminyltransferase subunit H: SMAC4_02465 (10808352), SMAC_02465; phosphatidylinositol N-acetylglucosaminyltransferase subunit C: SMAC4_05031 (10810569), SMAC_05031; phosphatidylinositol N-acetylglucosaminyltransferase subunit Q: SMAC4_03696 (90947633), SMAC_03696; phosphatidylinositol N-acetylglucosaminyltransferase subunit P: SMAC4_05806 (10803647), SMAC_05806; dolichol phosphate-mannose biosynthesis regulatory protein: SMAC4_00153 (10809205), SMAC_00153.
(2) (GlcNAc)1 (Ino-P)1 <=> (GlcN)1 (Ino-P)1. G00143 + H2O <=> G00144 + Acetate (R05917, EC 3.5.1.89). Catalysed by N-acetylglucosaminylphosphatidylinositol deacetylase: SMAC4_07868 (10802558), SMAC_07868.
(3) (GlcN)1 (Ino-P)1 <=> (GlcN)1 (Ino(acyl)-P)1. G00144 + Palmitoyl-CoA <=> G00145 + CoA (R05918, EC 2.3.-.-). Catalysed by glucosaminylphosphatidylinositol acyltransferase: SMAC_00191.
(4) (GlcN)1 (Ino(acyl)-P)1 <=> (GlcN)1 (Ino(acyl)-P)1 (Man)1. Dolichyl phosphate D-mannose + G00145 <=> Dolichyl phosphate + G00146 (R05919, EC 2.4.1.-). Catalysed by GPI mannosyltransferase 1 subunit M: SMAC4_07410 (10802447), SMAC_07410.
(5) (GlcN)1 (Ino(acyl)-P)1 (Man)1 <=> (GlcN)1 (Ino(acyl)-P)1 (Man)2. G00146 + Dolichyl phosphate D-mannose <=> G13128 + Dolichyl phosphate (R12350, EC 2.4.1.-). Catalysed by GPI mannosyltransferase 2: SMAC4_06985 (10806611), SMAC_06985.
(6) (GlcN)1 (Ino(acyl)-P)1 (Man)2 <=> (GlcN)1 (Ino(acyl)-P)1 (Man)2 (EtN)1 (P)1. G13128 + Phosphatidylethanolamine <=> G00148 + 1,2-Diacyl-sn-glycerol (R12351, EC 2.7.-.-). Catalysed by GPI ethanolamine phosphate transferase 1: SMAC4_01837 (10806276), SMAC_01837.
(7) (GlcN)1 (Ino(acyl)-P)1 (Man)2 (EtN)1 (P)1 <=> (GlcN)1 (Ino(acyl)-P)1 (Man)3 (EtN)1 (P)1. Dolichyl phosphate D-mannose + G00148 <=> Dolichyl phosphate + G00149 (R05922, EC 2.4.1.-). Catalysed by GPI mannosyltransferase 3: SMAC4_02235 (10808070), SMAC_02235.
(8) (GlcN)1 (Ino(acyl)-P)1 (Man)3 (EtN)1 (P)1 <=> (GlcN)1 (Ino(acyl)-P)1 (Man)3 (EtN)2 (P)2. Phosphatidylethanolamine + G00149 <=> 1,2-Diacyl-sn-glycerol + G13044 (R08107, EC 2.7.-.-). Catalysed by GPI ethanolamine phosphate transferase 2/3 subunit F: SMAC4_06547 (10803363), SMAC_06547; GPI ethanolamine phosphate transferase 3 subunit O: SMAC4_05342 (10803828), SMAC_05342.
(9) (GlcN)1 (Ino(acyl)-P)1 (Man)3 (EtN)2 (P)2 <=> (GlcN)1 (Ino(acyl)-P)1 (Man)3 (EtN)3 (P)3. Phosphatidylethanolamine + G13044 <=> 1,2-Diacyl-sn-glycerol + G13152 (R12702, EC 2.7.-.-). Catalysed by GPI ethanolamine phosphate transferase 2/3 subunit F: SMAC4_06547, SMAC_06547; ethanolamine phosphate transferase 2 subunit G: SMAC4_07102 (10803223), SMAC_07102.

[Heme biosynthesis, plants and bacteria, glutamate => heme (module M00121, partly present)]
(1) L-Glutamate <=> L-Glutamyl-tRNA(Glu). tRNA(Glu) + L-Glutamate + ATP <=> L-Glutamyl-tRNA(Glu) + Diphosphate + AMP (R05578, EC 6.1.1.17). Catalysed by glutamyl-tRNA synthetase: SMAC4_05130 (10804268), SMAC4_01900 (10806337), SMAC_01900, SMAC_05130.
(2) L-Glutamyl-tRNA(Glu) <=> (S)-4-Amino-5-oxopentanoate. Reaction R04109. No gene is listed for this step.
(3) (S)-4-Amino-5-oxopentanoate <=> 5-Aminolevulinate. 5-Aminolevulinate <=> (S)-4-Amino-5-oxopentanoate (R02272, EC 5.4.3.8). Catalysed by glutamate-1-semialdehyde 2,1-aminomutase: SMAC4_08629 (10801725), SMAC_08629.
(4) 5-Aminolevulinate <=> Porphobilinogen. Reaction R00036 (SMAC4_02703, SMAC_02703), as in step 2 of module M00868.
(5) Porphobilinogen <=> Hydroxymethylbilane. Reaction R00084 (SMAC4_07975, SMAC_07975), as in step 3 of module M00868.
(6) Hydroxymethylbilane <=> Uroporphyrinogen III. Reaction R03165 (SMAC4_03490, SMAC_03490), as in step 4 of module M00868.
(7) Uroporphyrinogen III <=> Coproporphyrinogen III. Reaction R03197 (SMAC4_04821, SMAC_04821), as in step 5 of module M00868.
(8) Coproporphyrinogen III <=> Protoporphyrinogen IX. Reaction R03220 (SMAC4_02306, SMAC_02306), as in step 6 of module M00868.
(9) Protoporphyrinogen IX <=> Protoporphyrin. Reaction R03222 (SMAC4_04608, SMAC_04608), as in step 7 of module M00868.
(10) Protoporphyrin <=> Heme. Reaction R00310 (SMAC4_00926, SMAC_00926), as in step 8 of module M00868.

[Shikimate pathway, phosphoenolpyruvate + erythrose-4P => chorismate (module M00022, partly present)]
(1) Phosphoenolpyruvate + D-Erythrose 4-phosphate <=> 2-Dehydro-3-deoxy-D-arabino-heptonate 7-phosphate. Phosphoenolpyruvate + D-Erythrose 4-phosphate + H2O <=> 2-Dehydro-3-deoxy-D-arabino-heptonate 7-phosphate + Orthophosphate (R01826, EC 2.5.1.54). Catalysed by 3-deoxy-7-phosphoheptulonate synthase: SMAC4_08477 (10804365), SMAC4_04834 (10804961), SMAC_03269, SMAC_04834, SMAC_08477.
(2) 2-Dehydro-3-deoxy-D-arabino-heptonate 7-phosphate <=> 3-Dehydroquinate. 2-Dehydro-3-deoxy-D-arabino-heptonate 7-phosphate <=> 3-Dehydroquinate + Orthophosphate (R03083, EC 4.2.3.4). Catalysed by pentafunctional AROM polypeptide: SMAC4_02366 (10808258), SMAC_02366.
(3) 3-Dehydroquinate <=> 3-Dehydroshikimate. 3-Dehydroquinate <=> 3-Dehydroshikimate + H2O (R03084, EC 4.2.1.10). Catalysed by 3-dehydroquinate dehydratase I: SMAC4_05588 (10806788), SMAC_05588; 3-dehydroquinate dehydratase II: SMAC4_07401 (10802438), qa2 (SMAC_07401); pentafunctional AROM polypeptide: SMAC4_02366, SMAC_02366.
(4) 3-Dehydroshikimate <=> Shikimate. Shikimate + NADP+ <=> 3-Dehydroshikimate + NADPH + H+ (R02413, EC 1.1.1.25). Catalysed by pentafunctional AROM polypeptide: SMAC4_02366, SMAC_02366.
(5) Shikimate <=> Shikimate 3-phosphate. ATP + Shikimate <=> ADP + Shikimate 3-phosphate (R02412, EC 2.7.1.71). Catalysed by pentafunctional AROM polypeptide: SMAC4_02366, SMAC_02366.
(6) Shikimate 3-phosphate <=> 5-O-(1-Carboxyvinyl)-3-phosphoshikimate. Phosphoenolpyruvate + Shikimate 3-phosphate <=> Orthophosphate + 5-O-(1-Carboxyvinyl)-3-phosphoshikimate (R03460, EC 2.5.1.19). Catalysed by pentafunctional AROM polypeptide: SMAC4_02366, SMAC_02366.
(7) 5-O-(1-Carboxyvinyl)-3-phosphoshikimate <=> Chorismate. 5-O-(1-Carboxyvinyl)-3-phosphoshikimate <=> Chorismate + Orthophosphate (R01714, EC 4.2.3.5). Catalysed by chorismate synthase: SMAC_04156.

[De novo pyrimidine biosynthesis, glutamine (+ PRPP) => UMP (module M00051, partly present)]
(1) L-Glutamine <=> Carbamoyl phosphate. 2 ATP + L-Glutamine + HCO3- + H2O <=> 2 ADP + Orthophosphate + L-Glutamate + Carbamoyl phosphate (R00575, EC 6.3.5.5). Catalysed by carbamoyl-phosphate synthase large subunit: SMAC4_04331 (10808595), SMAC_04331; carbamoyl-phosphate synthase small subunit: SMAC4_04788 (10804003), SMAC_04788; carbamoyl-phosphate synthase / aspartate carbamoyltransferase: SMAC4_00930 (10807550), SMAC_00930.
(2) Carbamoyl phosphate <=> N-Carbamoyl-L-aspartate. Carbamoyl phosphate + L-Aspartate <=> Orthophosphate + N-Carbamoyl-L-aspartate (R01397, EC 2.1.3.2). Catalysed by carbamoyl-phosphate synthase / aspartate carbamoyltransferase: SMAC4_00930, SMAC_00930.
(3) N-Carbamoyl-L-aspartate <=> (S)-Dihydroorotate. (S)-Dihydroorotate + H2O <=> N-Carbamoyl-L-aspartate (R01993, EC 3.5.2.3). Catalysed by dihydroorotase: SMAC4_05564 (10806764), SMAC_05564.
(4) (S)-Dihydroorotate <=> Orotate. (S)-Dihydroorotate + Fumarate <=> Orotate + Succinate (R01867, EC 1.3.98.1). Catalysed by dihydroorotate dehydrogenase (fumarate): SMAC4_05569 (10806769), SMAC_05569. Alternatively: (S)-Dihydroorotate + Quinone <=> Orotate + Hydroquinone (R01868, EC 1.3.5.2). Catalysed by dihydroorotate dehydrogenase: SMAC4_04653 (10804028), SMAC_04653.
(5) Orotate + 5-Phospho-alpha-D-ribose 1-diphosphate <=> Orotidine 5'-phosphate. Orotidine 5'-phosphate + Diphosphate <=> Orotate + 5-Phospho-alpha-D-ribose 1-diphosphate (R01870, EC 2.4.2.10). Catalysed by orotate phosphoribosyltransferase: SMAC4_01699 (10806461), SMAC_01699; uridine monophosphate synthetase: SMAC4_07225 (10801959), SMAC_07225.
(6) Orotidine 5'-phosphate <=> UMP. Orotidine 5'-phosphate <=> UMP + CO2 (R00965, EC 4.1.1.23). Catalysed by uridine monophosphate synthetase: SMAC4_07225, SMAC_07225.

[Photorespiration (module M00532, partly present)]
(1) D-Ribulose 1,5-bisphosphate <=> 2-Phosphoglycolate + 3-Phospho-D-glycerate. Reaction R03140. No gene is listed for this step.
(2) 2-Phosphoglycolate <=> Glycolate. Reaction R01334. No gene is listed for this step.
(3) Glycolate + Oxygen <=> Glyoxylate + Hydrogen peroxide. Reaction R00475. No gene is listed for this step.
(4) Hydrogen peroxide => Oxygen. 2 Hydrogen peroxide <=> Oxygen + 2 H2O (R00009, EC 1.11.1.6). Catalysed by catalase: SMAC4_06468 (10801589), SMAC4_07888 (10802528), SMAC4_04557 (10802662), SMAC4_05719 (10806085), putative_cat1 (SMAC_04557), SMAC_05719, putative_cat3 (SMAC_06468), SMAC_07888.
(5) From the product of step 3: Glyoxylate + L-Glutamate <=> 2-Oxoglutarate + Glycine. Glycine + 2-Oxoglutarate <=> Glyoxylate + L-Glutamate (R00372, EC 2.6.1.44). Catalysed by alanine-glyoxylate transaminase / serine-glyoxylate transaminase / serine-pyruvate transaminase: SMAC4_02504 (10808390), SMAC_02504.
* Alternative to step 5: Glyoxylate <=> Glycine. L-Alanine + Glyoxylate <=> Pyruvate + Glycine (R00369, EC 2.6.1.44). Catalysed by alanine-glyoxylate transaminase / serine-glyoxylate transaminase / serine-pyruvate transaminase: SMAC4_02504, SMAC_02504.
(6) Glycine <=> L-Serine. Reaction R00945 (SMAC4_03713, SMAC4_07643, SMAC_03713, SMAC_07643), as in step 1 of module M00141.
(7) L-Serine + Glyoxylate <=> Hydroxypyruvate + Glycine (R00588, EC 2.6.1.45). Catalysed by alanine-glyoxylate transaminase / serine-glyoxylate transaminase / serine-pyruvate transaminase: SMAC4_02504, SMAC_02504.
(8) Hydroxypyruvate <=> D-Glycerate. D-Glycerate + NAD+ <=> Hydroxypyruvate + NADH + H+ (R01388, EC 1.1.1.26). Catalysed by glyoxylate reductase: SMAC4_03031 (10806940), SMAC_03031.
(9) D-Glycerate <=> 3-Phospho-D-glycerate. ATP + D-Glycerate <=> ADP + 3-Phospho-D-glycerate (R01514, EC 2.7.1.31). Catalysed by D-glycerate 3-kinase: SMAC4_09270 (10801627), SMAC_09270.
(10) From the product of step 7: Glycine <=> Ammonia. Reaction R01221 (SMAC4_05995, SMAC_05995, SMAC4_08297, SMAC_08297, SMAC4_04291, SMAC_04291, SMAC4_07976, SMAC_07976), as in step 4 of module M00621.

[Siroheme biosynthesis, glutamyl-tRNA => siroheme (module M00846, partly present)]
(1) L-Glutamyl-tRNA(Glu) <=> (S)-4-Amino-5-oxopentanoate. Reaction R04109. No gene is listed for this step.
(2) (S)-4-Amino-5-oxopentanoate <=> 5-Aminolevulinate. Reaction R02272 (SMAC4_08629, SMAC_08629), as in step 3 of module M00121.
(3) 5-Aminolevulinate <=> Porphobilinogen. Reaction R00036 (SMAC4_02703, SMAC_02703), as in step 2 of module M00868.
(4) Porphobilinogen <=> Hydroxymethylbilane. Reaction R00084 (SMAC4_07975, SMAC_07975), as in step 3 of module M00868.
(5) Hydroxymethylbilane <=> Uroporphyrinogen III. Reaction R03165 (SMAC4_03490, SMAC_03490), as in step 4 of module M00868.
(6) Uroporphyrinogen III <=> Precorrin 2. 2 S-Adenosyl-L-methionine + Uroporphyrinogen III <=> 2 S-Adenosyl-L-homocysteine + Precorrin 2 (R03194, EC 2.1.1.107). Catalysed by uroporphyrin-III C-methyltransferase: SMAC4_01291 (10810468), SMAC_01291.
(7) Precorrin 2 <=> Sirohydrochlorin. Precorrin 2 + NAD+ <=> Sirohydrochlorin + NADH + H+ (R03947, EC 1.3.1.76). Catalysed by precorrin-2 dehydrogenase / sirohydrochlorin ferrochelatase: SMAC4_07291 (10805368), SMAC_07291.
(8) Sirohydrochlorin <=> Siroheme. Siroheme + 2 H+ <=> Fe2+ + Sirohydrochlorin (R02864, EC 4.99.1.4). Catalysed by precorrin-2 dehydrogenase / sirohydrochlorin ferrochelatase: SMAC4_07291, SMAC_07291.

[Heme biosynthesis, bacteria, glutamyl-tRNA => coproporphyrin III => heme (module M00926, partly present)]
(1) L-Glutamyl-tRNA(Glu) <=> (S)-4-Amino-5-oxopentanoate. Reaction R04109. No gene is listed for this step.
(2) (S)-4-Amino-5-oxopentanoate <=> 5-Aminolevulinate. Reaction R02272 (SMAC4_08629, SMAC_08629), as in step 3 of module M00121.
(3) 5-Aminolevulinate <=> Porphobilinogen. Reaction R00036 (SMAC4_02703, SMAC_02703), as in step 2 of module M00868.
(4) Porphobilinogen <=> Hydroxymethylbilane. Reaction R00084 (SMAC4_07975, SMAC_07975), as in step 3 of module M00868.
(5) Hydroxymethylbilane <=> Uroporphyrinogen III. Reaction R03165 (SMAC4_03490, SMAC_03490), as in step 4 of module M00868.
(6) Uroporphyrinogen III <=> Coproporphyrinogen III. Reaction R03197 (SMAC4_04821, SMAC_04821), as in step 5 of module M00868.
(7) Coproporphyrinogen III <=> Coproporphyrin III. Coproporphyrinogen III + 3 Oxygen <=> Coproporphyrin III + 3 Hydrogen peroxide (R04178, EC 1.3.3.15). Catalysed by protoporphyrinogen/coproporphyrinogen III oxidase: SMAC4_04608, SMAC_04608.
(8) Coproporphyrin III <=> Fe-coproporphyrin III. Fe-coproporphyrin III + 2 H+ <=> Coproporphyrin III + Fe2+ (R11329, EC 4.99.1.9). Catalysed by protoporphyrin/coproporphyrin ferrochelatase: SMAC4_00926, SMAC_00926.
(9) Fe-coproporphyrin III <=> Heme. Reaction R11522. No gene is listed for this step.

[Riboflavin biosynthesis, fungi, GTP => riboflavin/FMN/FAD (module M00911, partly present)]
(1) GTP <=> 2,5-Diamino-6-(5-phospho-D-ribosylamino)pyrimidin-4(3H)-one. GTP + 4 H2O <=> Formate + 2,5-Diamino-6-(5-phospho-D-ribosylamino)pyrimidin-4(3H)-one + 2 Orthophosphate (R00425, EC 3.5.4.25). Catalysed by GTP cyclohydrolase II: SMAC4_06905 (10801897), SMAC_06905.
(2) 2,5-Diamino-6-(5-phospho-D-ribosylamino)pyrimidin-4(3H)-one => 2,5-Diamino-6-(5-phospho-D-ribitylamino)pyrimidin-4(3H)-one. 2,5-Diamino-6-(5-phospho-D-ribosylamino)pyrimidin-4(3H)-one + NADH + H+ <=> 2,5-Diamino-6-(5-phospho-D-ribitylamino)pyrimidin-4(3H)-one + NAD+ (R09375, EC 1.1.1.302). Catalysed by 2,5-diamino-6-(ribosylamino)-4(3H)-pyrimidinone 5'-phosphate reductase: SMAC4_00907 (10807528), SMAC_00907. Alternatively: 2,5-Diamino-6-(5-phospho-D-ribosylamino)pyrimidin-4(3H)-one + NADPH + H+ <=> 2,5-Diamino-6-(5-phospho-D-ribitylamino)pyrimidin-4(3H)-one + NADP+ (R09376, EC 1.1.1.302). Catalysed by 2,5-diamino-6-(ribosylamino)-4(3H)-pyrimidinone 5'-phosphate reductase: SMAC4_00907, SMAC_00907.
(3) 2,5-Diamino-6-(5-phospho-D-ribitylamino)pyrimidin-4(3H)-one <=> 5-Amino-6-(5'-phospho-D-ribitylamino)uracil. Reaction R09377. No gene is listed for this step.
(4) 5-Amino-6-(5'-phospho-D-ribitylamino)uracil <=> 5-Amino-6-(1-D-ribitylamino)uracil. Reaction R07280. No gene is listed for this step.
(5) New starting compound: D-Ribulose 5-phosphate <=> L-3,4-Dihydroxybutan-2-one 4-phosphate. D-Ribulose 5-phosphate <=> L-3,4-Dihydroxybutan-2-one 4-phosphate + Formate (R07281, EC 4.1.99.12). Catalysed by 3,4-dihydroxy 2-butanone 4-phosphate synthase: SMAC4_07909 (10808183), SMAC_07909.
(6) 5-Amino-6-(1-D-ribitylamino)uracil + L-3,4-Dihydroxybutan-2-one 4-phosphate <=> 6,7-Dimethyl-8-(D-ribityl)lumazine. 5-Amino-6-(1-D-ribitylamino)uracil + L-3,4-Dihydroxybutan-2-one 4-phosphate <=> 6,7-Dimethyl-8-(D-ribityl)lumazine + 2 H2O + Orthophosphate (R04457, EC 2.5.1.78). Catalysed by 6,7-dimethyl-8-ribityllumazine synthase: SMAC4_04237 (10808505), SMAC_04237.
(7) 6,7-Dimethyl-8-(D-ribityl)lumazine <=> Riboflavin. 2 6,7-Dimethyl-8-(D-ribityl)lumazine <=> Riboflavin + 5-Amino-6-(1-D-ribitylamino)uracil (R00066, EC 2.5.1.9). Catalysed by riboflavin synthase: SMAC4_05191 (10804406), SMAC_05191.
(8) Riboflavin <=> FMN. ATP + Riboflavin <=> ADP + FMN (R00549, EC 2.7.1.26). Catalysed by riboflavin kinase: SMAC4_06141 (10802173), SMAC_06141.
(9) FMN <=> FAD. ATP + FMN <=> Diphosphate + FAD (R00161, EC 2.7.7.2). Catalysed by FAD synthetase: SMAC4_04888 (10805059), SMAC_04888.

[Adenine ribonucleotide degradation, AMP => Urate (module M00958, partly present)]
(1) AMP <=> IMP. AMP + H2O <=> IMP + Ammonia (R00181, EC 3.5.4.6). Catalysed by AMP deaminase: SMAC4_00470 (10809507), SMAC_00470.
(2) IMP <=> Inosine. IMP + H2O <=> Inosine + Orthophosphate (R01126, EC 3.1.3.99, 3.1.3.-). Catalysed by IMP and pyridine-specific 5'-nucleotidase: SMAC4_05391 (10804510), SMAC_05391.
(3) From the substrate of step 1: AMP <=> Adenosine. Reaction R00183. No gene is listed for this step.
(4) Adenosine <=> Inosine. Adenosine + H2O <=> Inosine + Ammonia (R01560, EC 3.5.4.4). Catalysed by adenosine deaminase CECR1: SMAC4_07514 (10801800), SMAC4_07113 (10803196), SMAC_07113, SMAC_07514.
(5) Inosine <=> Hypoxanthine. Reaction R01863. No gene is listed for this step.
(6) Hypoxanthine <=> Xanthine. Hypoxanthine + NAD+ + H2O <=> Xanthine + NADH + H+ (R01768, EC 1.17.1.4). Catalysed by xanthine dehydrogenase/oxidase: SMAC4_04084 (10804043), SMAC_04084. Alternatively: Hypoxanthine + Oxygen + H2O <=> Xanthine + Hydrogen peroxide (R01769, EC 1.17.3.2). Catalysed by xanthine dehydrogenase/oxidase: SMAC4_04084, SMAC_04084.
(7) Xanthine <=> Urate. Xanthine + NAD+ + H2O <=> Urate + NADH + H+ (R02103, EC 1.17.1.4). Catalysed by xanthine dehydrogenase/oxidase: SMAC4_04084, SMAC_04084. Alternatively: Xanthine + H2O + Oxygen <=> Urate + Hydrogen peroxide (R02107, EC 1.17.3.2). Catalysed by xanthine dehydrogenase/oxidase: SMAC4_04084, SMAC_04084.

[NAD biosynthesis, tryptophan => quinolinate => NAD (module M00912, partly present)]
(1) L-Tryptophan <=> L-Formylkynurenine. L-Tryptophan + Oxygen <=> L-Formylkynurenine (R00678, EC 1.13.11.52). Catalysed by indoleamine 2,3-dioxygenase: SMAC4_08377 (10801219), SMAC4_08990 (10801685), SMAC4_08948 (10810851), SMAC_08377, SMAC_08948, SMAC_08990.
(2) L-Formylkynurenine <=> L-Kynurenine. Reaction R01959. No gene is listed for this step.
(3) L-Kynurenine <=> 3-Hydroxy-L-kynurenine. L-Kynurenine + Oxygen + NADPH + H+ <=> 3-Hydroxy-L-kynurenine + NADP+ + H2O (R01960, EC 1.14.13.9). Catalysed by kynurenine 3-monooxygenase: SMAC4_05864 (10803065), SMAC_05864.
(4) 3-Hydroxy-L-kynurenine <=> 3-Hydroxyanthranilate. 3-Hydroxy-L-kynurenine + H2O <=> 3-Hydroxyanthranilate + L-Alanine (R02668, EC 3.7.1.3). Catalysed by kynureninase: SMAC4_01897 (10806334), SMAC4_08947 (10810850), SMAC_01897, SMAC_08947.
(5) 3-Hydroxyanthranilate <=> 2-Amino-3-carboxymuconate semialdehyde. 3-Hydroxyanthranilate + Oxygen <=> 2-Amino-3-carboxymuconate semialdehyde (R02665, EC 1.13.11.6). Catalysed by 3-hydroxyanthranilate 3,4-dioxygenase: SMAC4_02996 (10805955), SMAC_02996.
(6) 2-Amino-3-carboxymuconate semialdehyde <=> Quinolinate. Quinolinate + H2O <=> 2-Amino-3-carboxymuconate semialdehyde (R04293). Non-enzymatic.
(7) Quinolinate <=> Nicotinate D-ribonucleotide. Nicotinate D-ribonucleotide + Diphosphate + CO2 <=> Quinolinate + 5-Phospho-alpha-D-ribose 1-diphosphate (R03348, EC 2.4.2.19). Catalysed by nicotinate-nucleotide pyrophosphorylase (carboxylating): SMAC4_12623 (10810023), SMAC_12623.
(8) Nicotinate D-ribonucleotide <=> Deamino-NAD+. ATP + Nicotinate D-ribonucleotide <=> Diphosphate + Deamino-NAD+ (R03005, EC 2.7.7.1, 2.7.7.18). Catalysed by nicotinamide mononucleotide adenylyltransferase: SMAC4_06194 (10802225), SMAC_06194; nicotinamide-nucleotide adenylyltransferase: SMAC4_08788 (10802777), SMAC_08788.
(9) Deamino-NAD+ <=> NAD+. ATP + Deamino-NAD+ + L-Glutamine + H2O <=> AMP + Diphosphate + NAD+ + L-Glutamate (R00257, EC 6.3.5.1). Catalysed by NAD+ synthase (glutamine-hydrolysing): SMAC4_08354 (10804810), SMAC_08354.

[Purine degradation, xanthine => urea (module M00546, partly present)]
(1) Xanthine <=> Urate. Reaction R02103 (SMAC4_04084, SMAC_04084), as in step 7 of module M00958. Alternatively: Reaction R02107 (SMAC4_04084, SMAC_04084), as in step 7 of module M00958.
(2) Urate <=> 5-Hydroxyisourate. Urate + Oxygen + H2O <=> 5-Hydroxyisourate + Hydrogen peroxide (R02106, EC 1.7.3.3). Catalysed by urate oxidase: SMAC4_02127 (10807967), SMAC_02127.
(3) 5-Hydroxyisourate <=> 5-Hydroxy-2-oxo-4-ureido-2,5-dihydro-1H-imidazole-5-carboxylate. 5-Hydroxyisourate + H2O <=> 5-Hydroxy-2-oxo-4-ureido-2,5-dihydro-1H-imidazole-5-carboxylate (R06601, EC 3.5.2.17). Catalysed by 5-hydroxyisourate hydrolase: SMAC4_04493 (10801089), SMAC_04493.
(4) 5-Hydroxy-2-oxo-4-ureido-2,5-dihydro-1H-imidazole-5-carboxylate <=> (S)-Allantoin. Reaction R06604. No gene is listed for this step.
(5) (S)-Allantoin <=> Allantoate. (S)-Allantoin + H2O <=> Allantoate (R02425, EC 3.5.2.5). Catalysed by allantoinase: SMAC4_08732 (10801776), SMAC_08732.
(6) Allantoate <=> Urea. Allantoate + H2O <=> (S)-Ureidoglycolate + Urea (R02422, EC 3.5.3.4). Catalysed by allantoicase: SMAC4_02497 (10808384), SMAC_02497.

[Tyrosine degradation, tyrosine => homogentisate (module M00044, partly present)]
(1) L-Tyrosine <=> 3-(4-Hydroxyphenyl)pyruvate. Reaction R00734 (SMAC4_00990, SMAC_00990, SMAC4_04612, SMAC_04612, SMAC4_01203, SMAC_01203, SMAC4_08142, SMAC_08142), as in step 3 of module M00025. Alternatively: L-Tyrosine + H2O + Oxygen <=> 3-(4-Hydroxyphenyl)pyruvate + Ammonia + Hydrogen peroxide (R00729, EC 1.4.3.2). Catalysed by L-amino-acid oxidase: SMAC4_02745 (10809936).
(2) 3-(4-Hydroxyphenyl)pyruvate <=> Homogentisate. 3-(4-Hydroxyphenyl)pyruvate + Oxygen <=> Homogentisate + CO2 (R02521, EC 1.13.11.27). Catalysed by 4-hydroxyphenylpyruvate dioxygenase: SMAC_02511.
(3) Homogentisate <=> 4-Maleylacetoacetate. Homogentisate + Oxygen <=> 4-Maleylacetoacetate (R02519, EC 1.13.11.5). Catalysed by homogentisate 1,2-dioxygenase: SMAC4_00712 (10807342), SMAC_00712.
(4) 4-Maleylacetoacetate <=> 4-Fumarylacetoacetate. Reaction R03181. No gene is listed for this step.
(5) 4-Fumarylacetoacetate <=> Acetoacetate + Fumarate. Acetoacetate + Fumarate <=> 4-Fumarylacetoacetate + H2O (R01364, EC 3.7.1.2). Catalysed by fumarylacetoacetase: SMAC4_03257 (10810594), SMAC_03257.

[Pantothenate biosynthesis, valine/L-aspartate => pantothenate (module M00119, partly present)]
(1) L-Valine <=> 3-Methyl-2-oxobutanoic acid. Reaction R01214 (SMAC4_05595, SMAC4_01473, SMAC4_03391, SMAC_01473, SMAC_03391, SMAC_05595), as in step 5 of module M00019.
(2) 3-Methyl-2-oxobutanoic acid <=> 2-Dehydropantoate. 5,10-Methylenetetrahydrofolate + 3-Methyl-2-oxobutanoic acid + H2O <=> Tetrahydrofolate + 2-Dehydropantoate (R01226, EC 2.1.2.11). Catalysed by 3-methyl-2-oxobutanoate hydroxymethyltransferase: SMAC4_06997 (10806642), SMAC_06997.
(3) 2-Dehydropantoate <=> (R)-Pantoate. (R)-Pantoate + NADP+ <=> 2-Dehydropantoate + NADPH + H+ (R02472, EC 1.1.1.169). Catalysed by 2-dehydropantoate 2-reductase: SMAC4_02113 (10807953), SMAC_02113.
(4) New starting compound: L-Aspartate <=> beta-Alanine. L-Aspartate <=> beta-Alanine + CO2 (R00489, EC 4.1.1.15). Catalysed by glutamate decarboxylase: SMAC4_06408, SMAC4_01357, SMAC4_12755, SMAC_01357, SMAC_06408, SMAC_12755.
(5) (R)-Pantoate + beta-Alanine <=> Pantothenate. ATP + (R)-Pantoate + beta-Alanine <=> AMP + Diphosphate + Pantothenate (R02473, EC 6.3.2.1). Catalysed by pantoate--beta-alanine ligase: SMAC4_03747 (10805087), SMAC_03747.

[Malonate semialdehyde pathway, propanoyl-CoA => acetyl-CoA (module M00013, partly present)]
(1) Propanoyl-CoA <=> Propenoyl-CoA. Reaction R04432 or R12356. No gene is listed for this step.
(2) Propenoyl-CoA <=> 3-Hydroxypropionyl-CoA. 3-Hydroxypropionyl-CoA <=> Propenoyl-CoA + H2O (R03045, EC 4.2.1.17, 4.2.1.-). Catalysed by enoyl-CoA hydratase: SMAC4_02210, SMAC_02210; multifunctional beta-oxidation protein: SMAC4_09269 (10801626), SMAC_09269.
(3) 3-Hydroxypropionyl-CoA <=> 3-Hydroxypropanoate. 3-Hydroxypropanoate + CoA <=> 3-Hydroxypropionyl-CoA + H2O (R03158, EC 3.1.2.4). Catalysed by 3-hydroxyisobutyryl-CoA hydrolase: SMAC4_02624 (10809818), SMAC_02624.
(4) 3-Hydroxypropanoate <=> 3-Oxopropanoate. 3-Hydroxypropanoate + NAD+ <=> 3-Oxopropanoate + NADH + H+ (R01608, EC 1.1.1.59). Catalysed by 3-hydroxyisobutyrate/3-hydroxypropionate dehydrogenase: SMAC4_04681 (10803899), SMAC_04681.
(5) 3-Oxopropanoate <=> Acetyl-CoA. 3-Oxopropanoate + CoA + NAD+ <=> Acetyl-CoA + CO2 + NADH + H+ (R00705, EC 1.2.1.18, 1.2.1.27). Catalysed by malonate-semialdehyde dehydrogenase (acetylating) / methylmalonate-semialdehyde dehydrogenase: SMAC4_04851 (10804976), SMAC_04851. Alternatively: 3-Oxopropanoate + CoA + NADP+ <=> Acetyl-CoA + CO2 + NADPH + H+ (R00706, EC 1.2.1.18). Catalysed by malonate-semialdehyde dehydrogenase (acetylating) / methylmalonate-semialdehyde dehydrogenase: SMAC4_04851, SMAC_04851.

[Ascorbate biosynthesis, animals, glucose-1P => ascorbate (module M00129, partly present)]
(1) D-Glucose 1-phosphate <=> UDP-glucose. Reaction R00289 (SMAC4_04810, SMAC_04810), as in step 3 of module M00549.
(2) UDP-glucose <=> UDP-glucuronate. UDP-glucose + H2O + 2 NAD+ <=> UDP-glucuronate + 2 NADH + 2 H+ (R00286, EC 1.1.1.22). Catalysed by UDPglucose 6-dehydrogenase: SMAC4_07995 (10805693), SMAC4_05625 (10805994), SMAC_05625, SMAC_07995.
(3) UDP-glucuronate <=> beta-D-Glucuronoside. Reaction R01383. No gene is listed for this step.
(4) beta-D-Glucuronoside <=> D-Glucuronate. Reaction R01478. No gene is listed for this step.
(5) D-Glucuronate <=> L-Gulonate. L-Gulonate + NADP+ <=> D-Glucuronate + NADPH + H+ (R01481, EC 1.1.1.2). Catalysed by alcohol dehydrogenase (NADP+): SMAC4_08153 (10801505), SMAC4_06674 (10805287), SMAC4_03462 (10810799), SMAC_03462, SMAC_06674, SMAC_08153.
(6) L-Gulonate <=> L-Gulono-1,4-lactone. L-Gulono-1,4-lactone + H2O <=> L-Gulonate (R02933, EC 3.1.1.17). Catalysed by gluconolactonase: SMAC4_06848 (10806548), SMAC_06848.
(7) L-Gulono-1,4-lactone => Ascorbate. Reaction R03184 then R00647 or R10053. No gene is listed for this step.

[Coenzyme A biosynthesis, pantothenate => CoA (module M00120, partly present)]
(1) Pantothenate <=> D-4'-Phosphopantothenate. ATP + Pantothenate <=> ADP + D-4'-Phosphopantothenate (R03018, EC 2.7.1.33). Catalysed by type II pantothenate kinase: SMAC4_02883 (10805844), SMAC_02883.
(2) D-4'-Phosphopantothenate <=> (R)-4'-Phosphopantothenoyl-L-cysteine. ATP + D-4'-Phosphopantothenate + L-Cysteine <=> AMP + Diphosphate + (R)-4'-Phosphopantothenoyl-L-cysteine (R04230, EC 6.3.2.51). Catalysed by phosphopantothenate---cysteine ligase (ATP): SMAC4_05243 (10804453), SMAC_05243.
(3) (R)-4'-Phosphopantothenoyl-L-cysteine <=> Pantetheine 4'-phosphate. (R)-4'-Phosphopantothenoyl-L-cysteine <=> Pantetheine 4'-phosphate + CO2 (R03269, EC 4.1.1.36). Catalysed by phosphopantothenoylcysteine decarboxylase: SMAC4_07817 (10803725), SMAC_07817.
(4) Pantetheine 4'-phosphate <=> Dephospho-CoA. Reaction R03035. No gene is listed for this step.
(5) Dephospho-CoA <=> CoA. ATP + Dephospho-CoA <=> ADP + CoA (R00130, EC 2.7.1.24). Catalysed by dephospho-CoA kinase: SMAC4_06457 (10801538), SMAC_06457.

[Galacturonate degradation, fungi, galacturonate => glycerol (module M00630, partly present)]
(1) D-Galacturonate <=> L-Galactonate. L-Galactonate + NADP+ <=> D-Galacturonate + NADPH + H+ (R07676, EC 1.1.1.365, 1.1.1.-). Catalysed by D-galacturonate reductase: SMAC4_06595 (10803506), SMAC_06595; D-galacturonate reductase: SMAC4_06811 (10806512), SMAC_06811. Alternatively: L-Galactonate + NAD+ <=> D-Galacturonate + NADH + H+ (R10565, EC 1.1.1.-). Catalysed by D-galacturonate reductase: SMAC4_06595, SMAC_06595.
(2) L-Galactonate <=> 2-Dehydro-3-deoxy-L-galactonate. L-Galactonate <=> 2-Dehydro-3-deoxy-L-galactonate + H2O (R10532, EC 4.2.1.146). Catalysed by L-galactonate dehydratase: SMAC4_03881 (10805217), SMAC_03881.
(3) 2-Dehydro-3-deoxy-L-galactonate <=> L-Glyceraldehyde. 2-Dehydro-3-deoxy-L-galactonate <=> Pyruvate + L-Glyceraldehyde (R10550, EC 4.1.2.54). Catalysed by L-threo-3-deoxy-hexylosonate aldolase: SMAC4_06596 (10803507), SMAC_06596.
(4) L-Glyceraldehyde <=> Glycerol. Reaction R10563. No gene is listed for this step.

[Molybdenum cofactor biosynthesis, GTP => molybdenum cofactor (module M00880, partly present)]
(1) GTP <=> (8S)-3',8-Cyclo-7,8-dihydroguanosine 5'-triphosphate. GTP + S-Adenosyl-L-methionine + Reduced acceptor <=> (8S)-3',8-Cyclo-7,8-dihydroguanosine 5'-triphosphate + 5'-Deoxyadenosine + L-Methionine + Acceptor (R09394, EC 4.1.99.22). Catalysed by GTP 3',8-cyclase: SMAC4_01929 (10806366), SMAC_01929.
(2) (8S)-3',8-Cyclo-7,8-dihydroguanosine 5'-triphosphate <=> Precursor Z. Reaction R11372. No gene is listed for this step.
(3) Precursor Z <=> Molybdopterin. Precursor Z + 2 Thiocarboxy-[sulfur-carrier protein] <=> Molybdopterin + 2 Sulfur-carrier protein (R09395, EC 2.8.1.12). Catalysed by molybdopterin synthase catalytic subunit: SMAC4_02895 (10805856), SMAC_02895.
(4) Molybdopterin <=> Adenylated molybdopterin. ATP + Molybdopterin <=> Diphosphate + Adenylated molybdopterin (R09726, EC 2.7.7.75). Catalysed by gephyrin: SMAC4_04763 (10803980), SMAC_04763.
(5) Adenylated molybdopterin <=> Molybdoenzyme molybdenum cofactor. Adenylated molybdopterin + Molybdate <=> Molybdoenzyme molybdenum cofactor + AMP + H2O (R09735, EC 2.10.1.1). Catalysed by molybdopterin molybdotransferase: SMAC_05676; gephyrin: SMAC4_04763, SMAC_04763.
